Vibrionaceae_NWS_MAG_00017_testmultiplegenomes (TheMEMOLab/SalmonMicrobialGenomeAtlas_SMGA): Unassigned
Organism: an organism or community that the file does not name
3 reactions and 3 genes.

1. Propinol Adenylate:Coa Ligase (AMP-Forming) Ec:6.2.1.17 Ec:6.2.1.1
   Propinol adenylate + Coenzyme A ⇌ AMP + proton + Propanoyl-CoA  (cytosol)
   Genes: Vibrionaceae_NWS_MAG_00017__testmultiplegenomes.RAST.CDS.2316

2. Isocitrate:NADP+ Oxidoreductase (Decarboxylating) Ec:1.1.1.42
   Isocitrate + Nicotinamide adenine dinucleotide phosphate ⇌ oxalatosuccinate(3-) + proton + Nicotinamide adenine dinucleotide phosphate - reduced  (cytosol)
   Genes: Vibrionaceae_NWS_MAG_00017__testmultiplegenomes.RAST.CDS.2543 or Vibrionaceae_NWS_MAG_00017__testmultiplegenomes.RAST.CDS.461

3. Oxalosuccinate:NADP+ Oxidoreductase (Decarboxylating) Ec:1.1.1.42
   oxalatosuccinate(3-) + proton → 2-Oxoglutarate + Carbon dioxide  (cytosol)
   Genes: Vibrionaceae_NWS_MAG_00017__testmultiplegenomes.RAST.CDS.2543 or Vibrionaceae_NWS_MAG_00017__testmultiplegenomes.RAST.CDS.461